One subsystem of P3_G6 (Mvgnu/glyclact), a genome-scale metabolic model of an organism or community that the file does not name: 17 reactions and 23 genes.
The model file names no subsystems; reactions are grouped by the subsystem or pathway that their identifiers have in BiGG, VMH, KEGG or MetaCyc, so a group may be only a fragment of its pathway.

1. Aspartate kinase, EC 2.7.2.4
   L-Aspartate + ATP ⇌ 4-Phospho-L-aspartate + ADP  (cytosol)
   Genes: ACHFPADA_00657

2. Aspartate-semialdehyde dehydrogenase, EC 1.2.1.11
   L-Aspartate 4-semialdehyde + NADP+ + Phosphate ⇌ 4-Phospho-L-aspartate + H+ + NADPH  (cytosol)
   Genes: ACHFPADA_00658

3. L-allo-threonine dehydrogenase, EC 1.1.1.381
   L-Allo-threonine + NADP+ ⇌ L-2-Amino-3-oxobutanoate + H+ + NADPH  (cytosol)
   Genes: ACHFPADA_00217 or ACHFPADA_00221 or ACHFPADA_01992

4. L-2-amino-3-oxobutanoate decarboxylation (spontaneous), EC 1.1.1.381
   L-2-Amino-3-oxobutanoate + H+ → Aminoacetone + CO2  (cytosol)
   Genes: none (spontaneous)

5. Homoserine dehydrogenase (NADPH), EC 1.1.1.3
   L-Homoserine + NADP+ ⇌ L-Aspartate 4-semialdehyde + H+ + NADPH  (cytosol)
   Genes: ACHFPADA_01913

6. Dihydrodipicolinate synthase
   L-Aspartate 4-semialdehyde + Pyruvate → 2,3-Dihydrodipicolinate + 2 H2O + H+  (cytosol)
   Genes: ACHFPADA_00554 or ACHFPADA_00937 or ACHFPADA_01804

7. Dihydrodipicolinate reductase (NADPH), EC 1.3.1.26
   2,3-Dihydrodipicolinate + H+ + NADPH → NADP+ + 2,3,4,5-Tetrahydrodipicolinate  (cytosol)
   Genes: ACHFPADA_01812

8. Tetrahydrodipicolinate succinylase, EC 2.3.1.117
   H2O + Succinyl-CoA + 2,3,4,5-Tetrahydrodipicolinate → CoA + N-Succinyl-2-L-amino-6-oxoheptanedioate  (cytosol)
   Genes: ACHFPADA_03378 or ACHFPADA_03433

9. Succinyldiaminopimelate transaminase, EC 2.6.1.17
   2-Oxoglutarate + N-Succinyl-LL-2,6-diaminoheptanedioate ⇌ L-Glutamate + N-Succinyl-2-L-amino-6-oxoheptanedioate  (cytosol)
   Genes: ACHFPADA_01061 or ACHFPADA_01979 or ACHFPADA_03373 or ACHFPADA_03411

10. Homoserine kinase, EC 2.7.1.39
   ATP + L-Homoserine → ADP + H+ + O-Phospho-L-homoserine  (cytosol)
   Genes: ACHFPADA_01912

11. Threonine synthase, EC 4.2.3.1
   H2O + O-Phospho-L-homoserine → Phosphate + L-Threonine  (cytosol)
   Genes: ACHFPADA_02234

12. Threonine aldolase, EC 4.1.2.48, 4.1.2.5
   L-Threonine → Acetaldehyde + Glycine  (cytosol)
   Genes: ACHFPADA_00451

13. Succinyl-diaminopimelate desuccinylase, EC 3.5.1.18
   H2O + N-Succinyl-LL-2,6-diaminoheptanedioate → LL-2,6-Diaminoheptanedioate + Succinate  (cytosol)
   Genes: ACHFPADA_03379

14. Diaminopimelate epimerase, EC 5.1.1.7
   LL-2,6-Diaminoheptanedioate ⇌ Meso-2,6-Diaminoheptanedioate  (cytosol)
   Genes: ACHFPADA_01791

15. Diaminopimelate decarboxylase, EC 4.1.1.20
   Meso-2,6-Diaminoheptanedioate + H+ → CO2 + L-Lysine  (cytosol)
   Genes: ACHFPADA_01914

16. Lysine decarboxylase, EC 4.1.1.18
   H+ + L-Lysine → 1,5-Diaminopentane + CO2  (cytosol)
   Genes: ACHFPADA_01868

17. L-allo-Threonine Aldolase
   L-Allo-threonine → Acetaldehyde + Glycine  (cytosol)
   Genes: ACHFPADA_00451

Genes: ACHFPADA_00658, ACHFPADA_00657, ACHFPADA_00217, ACHFPADA_00221, ACHFPADA_01992, ACHFPADA_01914, ACHFPADA_01791, ACHFPADA_01812, ACHFPADA_00554, ACHFPADA_00937, ACHFPADA_01804, ACHFPADA_01913, ACHFPADA_01912, ACHFPADA_01868, ACHFPADA_03379, ACHFPADA_01061, ACHFPADA_01979, ACHFPADA_03373, ACHFPADA_03411, ACHFPADA_03378, ACHFPADA_03433, ACHFPADA_00451, ACHFPADA_02234

Subsystem: Threonine and Lysine Metabolism